One subsystem of iSynCJ816 (SBRG/bigg_models_data), a genome-scale metabolic model of Synechocystis sp. PCC 6803: 20 reactions and 30 genes.
The model file names no subsystems; reactions are grouped by the subsystem or pathway that their identifiers have in BiGG, VMH, KEGG or MetaCyc, so a group may be only a fragment of its pathway.

reaction | equation | compartment | EC | gene rule | PMID
hexokinase (D-glucose ATP) | ATP + D-Glucose => ADP + D-Glucose 6-phosphate + H+ | cytosol | 2.7.1.1, 2.7.1.2 | sll0593 or slr0329 | -
Glucose-6-phosphate isomerase | D-Glucose 6-phosphate <=> D-Fructose 6-phosphate | cytosol | 5.3.1.9 | slr1349 | -
Phosphofructokinase | ATP + D-Fructose 6-phosphate => ADP + D-Fructose 1,6-bisphosphate + H+ | cytosol | 2.7.1.11 | sll0745 or sll1196 | -
fructose-bisphosphatase | D-Fructose 1,6-bisphosphate + H2O => D-Fructose 6-phosphate + Orthophosphate | cytosol | 3.1.3.11 | slr0952 or slr2094 | -
fructose-bisphosphate aldolase | D-Fructose 1,6-bisphosphate <=> Glycerone phosphate + D-Glyceraldehyde 3-phosphate | cytosol | 4.1.2.13 | sll0018 or slr0943 | -
triose-phosphate isomerase | Glycerone phosphate <=> D-Glyceraldehyde 3-phosphate | cytosol | 5.3.1.1 | slr0783 | -
phosphoglycerate mutase | 2-Phospho-D-glycerate <=> 3-Phospho-D-glycerate | cytosol | 5.4.2.1, 5.4.2.11, 5.4.2.12 | slr1748 or slr1124 or slr1945 or sll0395 | -
phosphoglycerate kinase | 3-Phospho-D-glycerate + ATP <=> 3-Phospho-D-glyceroyl phosphate + ADP | cytosol | 2.7.2.3 | slr0394 | -
Diphosphoglyceromutase | 3-Phospho-D-glyceroyl phosphate <=> 2,3-Disphospho-D-glycerate + H+ | cytosol | 5.4.2.4 | slr1945 | -
enolase | 2-Phospho-D-glycerate <=> H2O + Phosphoenolpyruvate | cytosol | 4.2.1.11 | slr0752 | -
pyruvate kinase | ADP + H+ + Phosphoenolpyruvate => ATP + Pyruvate | cytosol | 2.7.1.40 | sll0587 or sll1275 | -
pyruvate dehydrogenase | CoA + NAD+ + Pyruvate => Acetyl-CoA + CO2 + NADH | cytosol | 1.2.1, 1.2.1.51, 1.2.4.1 | slr1096 or (sll1721 and slr1934) or sll1841 | -
phosphoenolpyruvate synthase | ATP + H2O + Pyruvate => AMP + 2 H+ + Phosphoenolpyruvate + Orthophosphate | cytosol | 2.7.9.2 | slr0301 | -
Pyruvate-ferredoxin oxidoreductase | CoA + 2 Oxidized ferredoxin + Pyruvate => Acetyl-CoA + CO2 + 2 Reduced ferredoxin + H+ | cytosol | 1.2.7.1, 1.2.7.11 | sll0741 | -
Glucokinase | ATP + beta-D-Glucose => ADP + beta-D-Glucose 6-phosphate + H+ | cytosol | - | sll0593 | -
glucose-1-phosphate adenylyltransferase | ATP + D-Glucose 1-phosphate + H+ => ADP-glucose + Diphosphate | cytosol | 2.7.7.27 | slr1176 | -
glycogen synthase (ADPGlc) | ADP-glucose => ADP + Glycogen + H+ | cytosol | 2.4.1.21 | sll0945 or sll1393 | -
1,4-alpha-glucan branching enzyme (glycogen -> bglycogen) | Glycogen => Glycogen molecules | cytosol | 2.4.1.18 | sll0158 | -
glycogen phosphorylase | Glycogen molecules + Orthophosphate => D-Glucose 1-phosphate | cytosol | 2.4.1.1 | sll1356 or slr1367 | -
glycogen phosphorylase | Glycogen + Orthophosphate => D-Glucose 1-phosphate | cytosol | - | sll1356 or slr1367 | -

Subsystem: Glycolysis / Gluconeogenesis